Metabolic pathways - Xanthomonas citri subsp. citri 306 (part 1 of 8)
KEGG pathway xac01100
Organism: Xanthomonas citri subsp. citri 306 (Prokaryotes > Bacteria > other Gammaproteobacteria > Xanthomonas)
Genes are placed on KEGG's reference pathway by orthology. The organism may not use every step.
Class: Pathway map

## Fatty acid biosynthesis, elongation (module M00083, complete in this genome)
1) Acetyl-[acyl-carrier protein] + Malonyl-[acyl-carrier protein] <=> Acetoacetyl-[acp]. Acetyl-[acyl-carrier protein] + Malonyl-[acyl-carrier protein] <=> Acetoacetyl-[acp] + CO2 + Acyl-carrier protein (R04355, EC 2.3.1.179, 2.3.1.41). Catalysed by 3-oxoacyl-[acyl-carrier-protein] synthase I: fabB (XAC3625), fabF (XAC4086); 3-oxoacyl-[acyl-carrier-protein] synthase II: fabF (XAC1129).
2) Acetoacetyl-[acp] <=> (3R)-3-Hydroxybutanoyl-[acyl-carrier protein]. (3R)-3-Hydroxybutanoyl-[acyl-carrier protein] + NADP+ <=> Acetoacetyl-[acp] + NADPH + H+ (R04533, EC 1.1.1.100). Catalysed by 3-oxoacyl-[acyl-carrier protein] reductase: XAC0083, XAC0384, fabG (XAC1127), fabG (XAC4090).
3) (3R)-3-Hydroxybutanoyl-[acyl-carrier protein] <=> But-2-enoyl-[acyl-carrier protein]. (3R)-3-Hydroxybutanoyl-[acyl-carrier protein] <=> But-2-enoyl-[acyl-carrier protein] + H2O (R04428, EC 4.2.1.59). Catalysed by 3-hydroxyacyl-[acyl-carrier protein] dehydratase / trans-2-decenoyl-[acyl-carrier protein] isomerase: fabA (XAC3623); 3-hydroxyacyl-[acyl-carrier-protein] dehydratase: fabZ (XAC1410).
4) But-2-enoyl-[acyl-carrier protein] <=> Butyryl-[acp]. Butyryl-[acp] + NAD+ <=> But-2-enoyl-[acyl-carrier protein] + NADH + H+ (R04429, EC 1.3.1.9). Catalysed by enoyl-[acyl-carrier protein] reductase / trans-2-enoyl-CoA reductase (NAD+): XAC0141.
5) Butyryl-[acp] + Malonyl-[acyl-carrier protein] <=> 3-Oxohexanoyl-[acp]. Butyryl-[acp] + Malonyl-[acyl-carrier protein] <=> 3-Oxohexanoyl-[acp] + CO2 + Acyl-carrier protein (R04952, EC 2.3.1.179, 2.3.1.41). Catalysed by 3-oxoacyl-[acyl-carrier-protein] synthase I: fabB, fabF; 3-oxoacyl-[acyl-carrier-protein] synthase II: fabF.
6) 3-Oxohexanoyl-[acp] <=> (3R)-3-Hydroxyhexanoyl-[acyl-carrier protein]. (3R)-3-Hydroxyhexanoyl-[acyl-carrier protein] + NADP+ <=> 3-Oxohexanoyl-[acp] + NADPH + H+ (R04953, EC 1.1.1.100). Catalysed by 3-oxoacyl-[acyl-carrier protein] reductase: XAC0083, XAC0384, fabG.
7) (3R)-3-Hydroxyhexanoyl-[acyl-carrier protein] <=> trans-Hex-2-enoyl-[acp]. (3R)-3-Hydroxyhexanoyl-[acyl-carrier protein] <=> trans-Hex-2-enoyl-[acp] + H2O (R04954, EC 4.2.1.59). Catalysed by 3-hydroxyacyl-[acyl-carrier protein] dehydratase / trans-2-decenoyl-[acyl-carrier protein] isomerase: fabA; 3-hydroxyacyl-[acyl-carrier-protein] dehydratase: fabZ.
8) trans-Hex-2-enoyl-[acp] <=> Hexanoyl-[acp]. Hexanoyl-[acp] + NAD+ <=> trans-Hex-2-enoyl-[acp] + NADH + H+ (R04955, EC 1.3.1.9). Catalysed by enoyl-[acyl-carrier protein] reductase / trans-2-enoyl-CoA reductase (NAD+): XAC0141.
9) Hexanoyl-[acp] + Malonyl-[acyl-carrier protein] <=> 3-Oxooctanoyl-[acp]. Hexanoyl-[acp] + Malonyl-[acyl-carrier protein] <=> 3-Oxooctanoyl-[acp] + CO2 + Acyl-carrier protein (R04957, EC 2.3.1.179, 2.3.1.41). Catalysed by 3-oxoacyl-[acyl-carrier-protein] synthase I: fabB, fabF; 3-oxoacyl-[acyl-carrier-protein] synthase II: fabF.
10) 3-Oxooctanoyl-[acp] <=> (3R)-3-Hydroxyoctanoyl-[acyl-carrier protein]. (3R)-3-Hydroxyoctanoyl-[acyl-carrier protein] + NADP+ <=> 3-Oxooctanoyl-[acp] + NADPH + H+ (R04536, EC 1.1.1.100). Catalysed by 3-oxoacyl-[acyl-carrier protein] reductase: XAC0083, XAC0384, fabG.
11) (3R)-3-Hydroxyoctanoyl-[acyl-carrier protein] <=> trans-Oct-2-enoyl-[acp]. (3R)-3-Hydroxyoctanoyl-[acyl-carrier protein] <=> trans-Oct-2-enoyl-[acp] + H2O (R04537, EC 4.2.1.59). Catalysed by 3-hydroxyacyl-[acyl-carrier protein] dehydratase / trans-2-decenoyl-[acyl-carrier protein] isomerase: fabA; 3-hydroxyacyl-[acyl-carrier-protein] dehydratase: fabZ.
12) trans-Oct-2-enoyl-[acp] <=> Octanoyl-[acp]. Octanoyl-[acp] + NAD+ <=> trans-Oct-2-enoyl-[acp] + NADH + H+ (R04958, EC 1.3.1.9). Catalysed by enoyl-[acyl-carrier protein] reductase / trans-2-enoyl-CoA reductase (NAD+): XAC0141.
13) Octanoyl-[acp] + Malonyl-[acyl-carrier protein] <=> 3-Oxodecanoyl-[acp]. Octanoyl-[acp] + Malonyl-[acyl-carrier protein] <=> 3-Oxodecanoyl-[acp] + CO2 + Acyl-carrier protein (R04960, EC 2.3.1.179, 2.3.1.41). Catalysed by 3-oxoacyl-[acyl-carrier-protein] synthase I: fabB, fabF; 3-oxoacyl-[acyl-carrier-protein] synthase II: fabF.
14) 3-Oxodecanoyl-[acp] <=> (3R)-3-Hydroxydecanoyl-[acyl-carrier protein]. (3R)-3-Hydroxydecanoyl-[acyl-carrier protein] + NADP+ <=> 3-Oxodecanoyl-[acp] + NADPH (R04534, EC 1.1.1.100). Catalysed by 3-oxoacyl-[acyl-carrier protein] reductase: XAC0083, XAC0384, fabG.
15) (3R)-3-Hydroxydecanoyl-[acyl-carrier protein] <=> trans-Dec-2-enoyl-[acp]. (3R)-3-Hydroxydecanoyl-[acyl-carrier protein] <=> trans-Dec-2-enoyl-[acp] + H2O (R04535, EC 4.2.1.59). Catalysed by 3-hydroxyacyl-[acyl-carrier protein] dehydratase / trans-2-decenoyl-[acyl-carrier protein] isomerase: fabA; 3-hydroxyacyl-[acyl-carrier-protein] dehydratase: fabZ.
16) trans-Dec-2-enoyl-[acp] <=> Decanoyl-[acp]. Decanoyl-[acp] + NAD+ <=> trans-Dec-2-enoyl-[acp] + NADH + H+ (R04961, EC 1.3.1.9). Catalysed by enoyl-[acyl-carrier protein] reductase / trans-2-enoyl-CoA reductase (NAD+): XAC0141.
17) Decanoyl-[acp] + Malonyl-[acyl-carrier protein] <=> 3-Oxododecanoyl-[acp]. Decanoyl-[acp] + Malonyl-[acyl-carrier protein] <=> 3-Oxododecanoyl-[acp] + CO2 + Acyl-carrier protein (R04963, EC 2.3.1.179, 2.3.1.41). Catalysed by 3-oxoacyl-[acyl-carrier-protein] synthase I: fabB, fabF; 3-oxoacyl-[acyl-carrier-protein] synthase II: fabF.
18) 3-Oxododecanoyl-[acp] <=> (3R)-3-Hydroxydodecanoyl-[acyl-carrier protein]. (3R)-3-Hydroxydodecanoyl-[acyl-carrier protein] + NADP+ <=> 3-Oxododecanoyl-[acp] + NADPH + H+ (R04964, EC 1.1.1.100). Catalysed by 3-oxoacyl-[acyl-carrier protein] reductase: XAC0083, XAC0384, fabG.
19) (3R)-3-Hydroxydodecanoyl-[acyl-carrier protein] <=> trans-Dodec-2-enoyl-[acp]. (3R)-3-Hydroxydodecanoyl-[acyl-carrier protein] <=> trans-Dodec-2-enoyl-[acp] + H2O (R04965, EC 4.2.1.59). Catalysed by 3-hydroxyacyl-[acyl-carrier protein] dehydratase / trans-2-decenoyl-[acyl-carrier protein] isomerase: fabA; 3-hydroxyacyl-[acyl-carrier-protein] dehydratase: fabZ.
20) trans-Dodec-2-enoyl-[acp] <=> Dodecanoyl-[acyl-carrier protein]. Dodecanoyl-[acyl-carrier protein] + NAD+ <=> trans-Dodec-2-enoyl-[acp] + NADH + H+ (R04724, EC 1.3.1.9). Catalysed by enoyl-[acyl-carrier protein] reductase / trans-2-enoyl-CoA reductase (NAD+): XAC0141.
21) Dodecanoyl-[acyl-carrier protein] + Malonyl-[acyl-carrier protein] <=> 3-Oxotetradecanoyl-[acp]. Dodecanoyl-[acyl-carrier protein] + Malonyl-[acyl-carrier protein] <=> 3-Oxotetradecanoyl-[acp] + CO2 + Acyl-carrier protein (R04726, EC 2.3.1.179, 2.3.1.41). Catalysed by 3-oxoacyl-[acyl-carrier-protein] synthase I: fabB, fabF; 3-oxoacyl-[acyl-carrier-protein] synthase II: fabF.
22) 3-Oxotetradecanoyl-[acp] <=> (3R)-3-Hydroxytetradecanoyl-[acyl-carrier protein]. (3R)-3-Hydroxytetradecanoyl-[acyl-carrier protein] + NADP+ <=> 3-Oxotetradecanoyl-[acp] + NADPH + H+ (R04566, EC 1.1.1.100). Catalysed by 3-oxoacyl-[acyl-carrier protein] reductase: XAC0083, XAC0384, fabG.
23) (3R)-3-Hydroxytetradecanoyl-[acyl-carrier protein] <=> trans-Tetradec-2-enoyl-[acp]. (3R)-3-Hydroxytetradecanoyl-[acyl-carrier protein] <=> trans-Tetradec-2-enoyl-[acp] + H2O (R04568, EC 4.2.1.59). Catalysed by 3-hydroxyacyl-[acyl-carrier protein] dehydratase / trans-2-decenoyl-[acyl-carrier protein] isomerase: fabA; 3-hydroxyacyl-[acyl-carrier-protein] dehydratase: fabZ.
24) trans-Tetradec-2-enoyl-[acp] <=> Tetradecanoyl-[acp]. Tetradecanoyl-[acp] + NAD+ <=> trans-Tetradec-2-enoyl-[acp] + NADH + H+ (R04966, EC 1.3.1.9). Catalysed by enoyl-[acyl-carrier protein] reductase / trans-2-enoyl-CoA reductase (NAD+): XAC0141.
25) Tetradecanoyl-[acp] + Malonyl-[acyl-carrier protein] <=> 3-Oxohexadecanoyl-[acp]. Tetradecanoyl-[acp] + Malonyl-[acyl-carrier protein] <=> 3-Oxohexadecanoyl-[acp] + CO2 + Acyl-carrier protein (R04968, EC 2.3.1.179, 2.3.1.41). Catalysed by 3-oxoacyl-[acyl-carrier-protein] synthase I: fabB, fabF; 3-oxoacyl-[acyl-carrier-protein] synthase II: fabF.
26) 3-Oxohexadecanoyl-[acp] <=> (3R)-3-Hydroxypalmitoyl-[acyl-carrier protein]. (3R)-3-Hydroxypalmitoyl-[acyl-carrier protein] + NADP+ <=> 3-Oxohexadecanoyl-[acp] + NADPH + H+ (R04543, EC 1.1.1.100). Catalysed by 3-oxoacyl-[acyl-carrier protein] reductase: XAC0083, XAC0384, fabG.
27) (3R)-3-Hydroxypalmitoyl-[acyl-carrier protein] <=> trans-Hexadec-2-enoyl-[acp]. (3R)-3-Hydroxypalmitoyl-[acyl-carrier protein] <=> trans-Hexadec-2-enoyl-[acp] + H2O (R04544, EC 4.2.1.59). Catalysed by 3-hydroxyacyl-[acyl-carrier protein] dehydratase / trans-2-decenoyl-[acyl-carrier protein] isomerase: fabA; 3-hydroxyacyl-[acyl-carrier-protein] dehydratase: fabZ.
28) trans-Hexadec-2-enoyl-[acp] <=> Hexadecanoyl-[acp]. Hexadecanoyl-[acp] + NAD+ <=> trans-Hexadec-2-enoyl-[acp] + NADH + H+ (R04969, EC 1.3.1.9). Catalysed by enoyl-[acyl-carrier protein] reductase / trans-2-enoyl-CoA reductase (NAD+): XAC0141.

## beta-Oxidation (module M00087, complete in this genome)
1) Palmitoyl-CoA <=> trans-Hexadec-2-enoyl-CoA. Palmitoyl-CoA + FAD <=> trans-Hexadec-2-enoyl-CoA + FADH2 (R01279, EC 1.3.99.-). Catalysed by acyl-CoA dehydrogenase: XAC3054.
2) trans-Hexadec-2-enoyl-CoA <=> (S)-3-Hydroxyhexadecanoyl-CoA. (S)-3-Hydroxyhexadecanoyl-CoA <=> trans-Hexadec-2-enoyl-CoA + H2O (R04738, EC 4.2.1.17). Catalysed by 3-hydroxyacyl-CoA dehydrogenase / enoyl-CoA hydratase / 3-hydroxybutyryl-CoA epimerase: fadB (XAC0883), fadB (XAC1318).
3) (S)-3-Hydroxyhexadecanoyl-CoA <=> 3-Oxopalmitoyl-CoA. (S)-3-Hydroxyhexadecanoyl-CoA + NAD+ <=> 3-Oxopalmitoyl-CoA + NADH + H+ (R04737, EC 1.1.1.35). Catalysed by 3-hydroxyacyl-CoA dehydrogenase / enoyl-CoA hydratase / 3-hydroxybutyryl-CoA epimerase: fadB; 3-hydroxyacyl-CoA dehydrogenase: fadB, fadB (XAC2013).
4) 3-Oxopalmitoyl-CoA <=> Tetradecanoyl-CoA + Acetyl-CoA. Tetradecanoyl-CoA + Acetyl-CoA <=> CoA + 3-Oxopalmitoyl-CoA (R03991, EC 2.3.1.16). Catalysed by acetyl-CoA acyltransferase: fadA (XAC2012).
5) Tetradecanoyl-CoA <=> trans-Tetradec-2-enoyl-CoA. Tetradecanoyl-CoA + FAD <=> trans-Tetradec-2-enoyl-CoA + FADH2 (R03990, EC 1.3.99.-). Catalysed by acyl-CoA dehydrogenase: XAC3054.
6) trans-Tetradec-2-enoyl-CoA <=> (S)-3-Hydroxytetradecanoyl-CoA. (S)-3-Hydroxytetradecanoyl-CoA <=> trans-Tetradec-2-enoyl-CoA + H2O (R04740, EC 4.2.1.17). Catalysed by 3-hydroxyacyl-CoA dehydrogenase / enoyl-CoA hydratase / 3-hydroxybutyryl-CoA epimerase: fadB.
7) (S)-3-Hydroxytetradecanoyl-CoA <=> 3-Oxotetradecanoyl-CoA. (S)-3-Hydroxytetradecanoyl-CoA + NAD+ <=> 3-Oxotetradecanoyl-CoA + NADH (R04739, EC 1.1.1.35). Catalysed by 3-hydroxyacyl-CoA dehydrogenase / enoyl-CoA hydratase / 3-hydroxybutyryl-CoA epimerase: fadB; 3-hydroxyacyl-CoA dehydrogenase: fadB.
8) 3-Oxotetradecanoyl-CoA <=> Lauroyl-CoA + Acetyl-CoA. Lauroyl-CoA + Acetyl-CoA <=> CoA + 3-Oxotetradecanoyl-CoA (R03858, EC 2.3.1.16). Catalysed by acetyl-CoA acyltransferase: fadA.
9) Lauroyl-CoA <=> 2-trans-Dodecenoyl-CoA. Lauroyl-CoA + FAD <=> 2-trans-Dodecenoyl-CoA + FADH2 (R03857, EC 1.3.99.-). Catalysed by acyl-CoA dehydrogenase: XAC3054.
10) 2-trans-Dodecenoyl-CoA <=> (S)-3-Hydroxydodecanoyl-CoA. (S)-3-Hydroxydodecanoyl-CoA <=> 2-trans-Dodecenoyl-CoA + H2O (R04170, EC 4.2.1.17). Catalysed by 3-hydroxyacyl-CoA dehydrogenase / enoyl-CoA hydratase / 3-hydroxybutyryl-CoA epimerase: fadB.
11) (S)-3-Hydroxydodecanoyl-CoA <=> 3-Oxododecanoyl-CoA. (S)-3-Hydroxydodecanoyl-CoA + NAD+ <=> 3-Oxododecanoyl-CoA + NADH + H+ (R04741, EC 1.1.1.35). Catalysed by 3-hydroxyacyl-CoA dehydrogenase / enoyl-CoA hydratase / 3-hydroxybutyryl-CoA epimerase: fadB; 3-hydroxyacyl-CoA dehydrogenase: fadB.
12) 3-Oxododecanoyl-CoA <=> Decanoyl-CoA + Acetyl-CoA. Decanoyl-CoA + Acetyl-CoA <=> CoA + 3-Oxododecanoyl-CoA (R04742, EC 2.3.1.16). Catalysed by acetyl-CoA acyltransferase: fadA.
13) Decanoyl-CoA <=> trans-Dec-2-enoyl-CoA. Decanoyl-CoA + FAD <=> trans-Dec-2-enoyl-CoA + FADH2 (R04754, EC 1.3.99.-). Catalysed by acyl-CoA dehydrogenase: XAC3054.
14) trans-Dec-2-enoyl-CoA <=> (S)-Hydroxydecanoyl-CoA. (S)-Hydroxydecanoyl-CoA <=> trans-Dec-2-enoyl-CoA + H2O (R04744, EC 4.2.1.17). Catalysed by 3-hydroxyacyl-CoA dehydrogenase / enoyl-CoA hydratase / 3-hydroxybutyryl-CoA epimerase: fadB.
15) (S)-Hydroxydecanoyl-CoA <=> 3-Oxodecanoyl-CoA. (S)-Hydroxydecanoyl-CoA + NAD+ <=> 3-Oxodecanoyl-CoA + NADH + H+ (R04743, EC 1.1.1.35). Catalysed by 3-hydroxyacyl-CoA dehydrogenase: fadB.
16) 3-Oxodecanoyl-CoA <=> Octanoyl-CoA + Acetyl-CoA. Octanoyl-CoA + Acetyl-CoA <=> CoA + 3-Oxodecanoyl-CoA (R03778, EC 2.3.1.16). Catalysed by acetyl-CoA acyltransferase: fadA.
17) Octanoyl-CoA <=> trans-Oct-2-enoyl-CoA. Octanoyl-CoA + FAD <=> trans-Oct-2-enoyl-CoA + FADH2 (R03777, EC 1.3.99.-). Catalysed by acyl-CoA dehydrogenase: XAC3054.
18) trans-Oct-2-enoyl-CoA <=> (S)-3-Hydroxyoctanoyl-CoA. (S)-3-Hydroxyoctanoyl-CoA <=> trans-Oct-2-enoyl-CoA + H2O (R04746, EC 4.2.1.17). Catalysed by 3-hydroxyacyl-CoA dehydrogenase / enoyl-CoA hydratase / 3-hydroxybutyryl-CoA epimerase: fadB.
19) (S)-3-Hydroxyoctanoyl-CoA <=> 3-Oxooctanoyl-CoA. (S)-3-Hydroxyoctanoyl-CoA + NAD+ <=> 3-Oxooctanoyl-CoA + NADH + H+ (R04745, EC 1.1.1.35). Catalysed by 3-hydroxyacyl-CoA dehydrogenase / enoyl-CoA hydratase / 3-hydroxybutyryl-CoA epimerase: fadB; 3-hydroxyacyl-CoA dehydrogenase: fadB.
20) 3-Oxooctanoyl-CoA <=> Hexanoyl-CoA + Acetyl-CoA. Hexanoyl-CoA + Acetyl-CoA <=> CoA + 3-Oxooctanoyl-CoA (R04747, EC 2.3.1.16). Catalysed by acetyl-CoA acyltransferase: fadA.
21) Hexanoyl-CoA <=> trans-Hex-2-enoyl-CoA. Hexanoyl-CoA + FAD <=> trans-Hex-2-enoyl-CoA + FADH2 (R04751, EC 1.3.99.-). Catalysed by acyl-CoA dehydrogenase: XAC3054.
22) trans-Hex-2-enoyl-CoA <=> (S)-Hydroxyhexanoyl-CoA. (S)-Hydroxyhexanoyl-CoA <=> trans-Hex-2-enoyl-CoA + H2O (R04749, EC 4.2.1.17). Catalysed by 3-hydroxyacyl-CoA dehydrogenase / enoyl-CoA hydratase / 3-hydroxybutyryl-CoA epimerase: fadB.
23) (S)-Hydroxyhexanoyl-CoA <=> 3-Oxohexanoyl-CoA. (S)-Hydroxyhexanoyl-CoA + NAD+ <=> 3-Oxohexanoyl-CoA + NADH + H+ (R04748, EC 1.1.1.35). Catalysed by 3-hydroxyacyl-CoA dehydrogenase / enoyl-CoA hydratase / 3-hydroxybutyryl-CoA epimerase: fadB; 3-hydroxyacyl-CoA dehydrogenase: fadB.
24) 3-Oxohexanoyl-CoA <=> Butanoyl-CoA + Acetyl-CoA. Acetyl-CoA + Butanoyl-CoA <=> CoA + 3-Oxohexanoyl-CoA (R01177, EC 2.3.1.16, 2.3.1.9). Catalysed by acetyl-CoA C-acetyltransferase: yfcY (XAC0213), atoB (XAC1348); acetyl-CoA acyltransferase: fadA.
25) Butanoyl-CoA <=> Crotonoyl-CoA. Butanoyl-CoA + FAD <=> FADH2 + Crotonoyl-CoA (R01175, EC 1.3.99.-). Catalysed by acyl-CoA dehydrogenase: XAC3054.
26) Crotonoyl-CoA <=> (S)-3-Hydroxybutanoyl-CoA. (S)-3-Hydroxybutanoyl-CoA <=> Crotonoyl-CoA + H2O (R03026, EC 4.2.1.150, 4.2.1.17). Catalysed by short-chain-enoyl-CoA hydratase: crt (XAC1584); 3-hydroxyacyl-CoA dehydrogenase / enoyl-CoA hydratase / 3-hydroxybutyryl-CoA epimerase: fadB.
27) (S)-3-Hydroxybutanoyl-CoA <=> Acetoacetyl-CoA. (S)-3-Hydroxybutanoyl-CoA + NAD+ <=> Acetoacetyl-CoA + NADH + H+ (R01975, EC 1.1.1.35). Catalysed by 3-hydroxyacyl-CoA dehydrogenase / enoyl-CoA hydratase / 3-hydroxybutyryl-CoA epimerase: fadB; 3-hydroxyacyl-CoA dehydrogenase: fadB.
28) Acetoacetyl-CoA <=> Acetyl-CoA. 2 Acetyl-CoA <=> CoA + Acetoacetyl-CoA (R00238, EC 2.3.1.16, 2.3.1.9). Catalysed by acetyl-CoA C-acetyltransferase: yfcY, atoB; acetyl-CoA acyltransferase: fadA.

## Citrate cycle (TCA cycle, Krebs cycle) (module M00009, complete in this genome)
1) Acetyl-CoA + Oxaloacetate <=> Citrate. Citrate + CoA <=> Acetyl-CoA + H2O + Oxaloacetate (R00351, EC 2.3.3.1, 2.3.3.5). Catalysed by citrate synthase: gltA (XAC3388); 2-methylcitrate synthase: prpC (XAC1138).
2) Citrate <=> Isocitrate. Citrate <=> cis-Aconitate + H2O (R01325, EC 4.2.1.3). Catalysed by aconitate hydratase: rpfA (XAC1882); aconitate hydratase 2 / 2-methylisocitrate dehydratase: acnB (XAC1885). Then: Isocitrate <=> cis-Aconitate + H2O (R01900, EC 4.2.1.3). Catalysed by aconitate hydratase: rpfA; aconitate hydratase 2 / 2-methylisocitrate dehydratase: acnB. Alternatively: Citrate <=> Isocitrate (R01324, EC 4.2.1.3). Catalysed by aconitate hydratase: rpfA; aconitate hydratase 2 / 2-methylisocitrate dehydratase: acnB.
3) Isocitrate <=> 2-Oxoglutarate. Isocitrate + NADP+ <=> Oxalosuccinate + NADPH + H+ (R01899, EC 1.1.1.42). Catalysed by isocitrate dehydrogenase: icd (XAC3835). Then: Oxalosuccinate <=> 2-Oxoglutarate + CO2 (R00268, EC 1.1.1.42). Catalysed by isocitrate dehydrogenase: icd. Alternatively: Isocitrate + NADP+ <=> 2-Oxoglutarate + CO2 + NADPH + H+ (R00267, EC 1.1.1.42). Catalysed by isocitrate dehydrogenase: icd. Alternatively: Isocitrate + NAD+ <=> 2-Oxoglutarate + CO2 + NADH + H+ (R00709, EC 1.1.1.41). Catalysed by isocitrate dehydrogenase (NAD+): icd (XAC1046).
4) 2-Oxoglutarate + Enzyme N6-(lipoyl)lysine => [Dihydrolipoyllysine-residue succinyltransferase] S-succinyldihydrolipoyllysine. 2-Oxoglutarate + Thiamin diphosphate <=> 3-Carboxy-1-hydroxypropyl-ThPP + CO2 (R00621, EC 1.2.4.2). Catalysed by 2-oxoglutarate dehydrogenase E1 component: odhA (XAC1535). Then: 3-Carboxy-1-hydroxypropyl-ThPP + Enzyme N6-(lipoyl)lysine <=> [Dihydrolipoyllysine-residue succinyltransferase] S-succinyldihydrolipoyllysine + Thiamin diphosphate (R03316, EC 1.2.4.2). Catalysed by 2-oxoglutarate dehydrogenase E1 component: odhA. Alternatively: 2-Oxoglutarate + Enzyme N6-(lipoyl)lysine <=> [Dihydrolipoyllysine-residue succinyltransferase] S-succinyldihydrolipoyllysine + CO2 (R01700, EC 1.2.4.2). Catalysed by 2-oxoglutarate dehydrogenase E1 component: odhA.
5) [Dihydrolipoyllysine-residue succinyltransferase] S-succinyldihydrolipoyllysine => Succinyl-CoA + Enzyme N6-(dihydrolipoyl)lysine. Succinyl-CoA + Enzyme N6-(dihydrolipoyl)lysine <=> CoA + [Dihydrolipoyllysine-residue succinyltransferase] S-succinyldihydrolipoyllysine (R02570, EC 2.3.1.61). Catalysed by 2-oxoglutarate dehydrogenase E2 component (dihydrolipoamide succinyltransferase): sucB (XAC1534).
6) Enzyme N6-(dihydrolipoyl)lysine <=> Enzyme N6-(lipoyl)lysine. Enzyme N6-(dihydrolipoyl)lysine + NAD+ <=> Enzyme N6-(lipoyl)lysine + NADH + H+ (R07618, EC 1.8.1.4). Catalysed by dihydrolipoyl dehydrogenase: ldp (XAC1533), lpdA (XAC3659).
7) Succinyl-CoA <=> Succinate. ATP + Succinate + CoA <=> ADP + Orthophosphate + Succinyl-CoA (R00405, EC 6.2.1.5). Catalysed by succinyl-CoA synthetase alpha subunit: sucD (XAC3235); succinyl-CoA synthetase beta subunit: sucC (XAC3236).
8) Succinate <=> Fumarate. Quinone + Succinate <=> Hydroquinone + Fumarate (R02164, EC 1.3.5.1). Catalysed by succinate dehydrogenase flavoprotein subunit: sdhA (XAC2077); succinate dehydrogenase iron-sulfur subunit: sdhB (XAC2078); succinate dehydrogenase cytochrome b subunit: sdhC (XAC2075); succinate dehydrogenase membrane anchor subunit: sdhD (XAC2076).
9) Fumarate <=> (S)-Malate. (S)-Malate <=> Fumarate + H2O (R01082, EC 4.2.1.2). Catalysed by fumarate hydratase, class I: fumB (XAC1460); fumarate hydratase, class II: fumC (XAC1542).
10) (S)-Malate <=> Oxaloacetate. (S)-Malate + NAD+ <=> Oxaloacetate + NADH + H+ (R00342, EC 1.1.1.37). Catalysed by malate dehydrogenase: mdh (XAC1006).

## Tetrahydrofolate biosynthesis, GTP => THF (module M00126, complete in this genome)
1) GTP <=> Formamidopyrimidine nucleoside triphosphate. GTP + H2O <=> Formamidopyrimidine nucleoside triphosphate (R00428, EC 3.5.4.16). Catalysed by GTP cyclohydrolase IA: folE (XAC4302); GTP cyclohydrolase IB: XAC1781.
2) Formamidopyrimidine nucleoside triphosphate <=> 2,5-Diaminopyrimidine nucleoside triphosphate. Formamidopyrimidine nucleoside triphosphate + H2O <=> 2,5-Diaminopyrimidine nucleoside triphosphate + Formate (R05046, EC 3.5.4.16). Catalysed by GTP cyclohydrolase IA: folE; GTP cyclohydrolase IB: XAC1781.
3) 2,5-Diaminopyrimidine nucleoside triphosphate <=> 2,5-Diamino-6-(5'-triphosphoryl-3',4'-trihydroxy-2'-oxopentyl)-amino-4-oxopyrimidine (R05048, EC 3.5.4.16). Catalysed by GTP cyclohydrolase IA: folE; GTP cyclohydrolase IB: XAC1781.
4) 2,5-Diamino-6-(5'-triphosphoryl-3',4'-trihydroxy-2'-oxopentyl)-amino-4-oxopyrimidine <=> 7,8-Dihydroneopterin 3'-triphosphate. 7,8-Dihydroneopterin 3'-triphosphate + H2O <=> 2,5-Diamino-6-(5'-triphosphoryl-3',4'-trihydroxy-2'-oxopentyl)-amino-4-oxopyrimidine (R04639, EC 3.5.4.16). Catalysed by GTP cyclohydrolase IA: folE; GTP cyclohydrolase IB: XAC1781.
5) 7,8-Dihydroneopterin 3'-triphosphate <=> Dihydroneopterin phosphate. Reaction R04638. No gene is listed for this step.
6) Dihydroneopterin phosphate <=> 7,8-Dihydroneopterin. Reaction R04621. No gene is listed for this step.
Alternative to steps 5-6: 7,8-Dihydroneopterin 3'-triphosphate <=> 7,8-Dihydroneopterin. 7,8-Dihydroneopterin 3'-triphosphate + 3 H2O <=> 7,8-Dihydroneopterin + 3 Orthophosphate (R04620, EC 3.1.3.1). Catalysed by alkaline phosphatase: phoA (XAC2759); alkaline phosphatase D: phoD (XAC4166), XAC4167.
7) 7,8-Dihydroneopterin <=> 6-(Hydroxymethyl)-7,8-dihydropterin. 7,8-Dihydroneopterin <=> Glycolaldehyde + 6-(Hydroxymethyl)-7,8-dihydropterin (R03504, EC 4.1.2.25). Catalysed by 7,8-dihydroneopterin aldolase/epimerase/oxygenase: folB (XAC3870).
8) 6-(Hydroxymethyl)-7,8-dihydropterin <=> 6-Hydroxymethyl-7,8-dihydropterin diphosphate. ATP + 6-(Hydroxymethyl)-7,8-dihydropterin <=> AMP + 6-Hydroxymethyl-7,8-dihydropterin diphosphate (R03503, EC 2.7.6.3). Catalysed by 2-amino-4-hydroxy-6-hydroxymethyldihydropteridine diphosphokinase: folK (XAC0686), folK (XAC1784).
9) From the product of step 7: 6-(Hydroxymethyl)-7,8-dihydropterin <=> Dihydropteroate. 6-(Hydroxymethyl)-7,8-dihydropterin + 4-Aminobenzoate <=> Dihydropteroate + H2O (R03066, EC 2.5.1.15). Catalysed by dihydropteroate synthase: folP (XAC1733).
10) From the product of step 8: 6-Hydroxymethyl-7,8-dihydropterin diphosphate <=> Dihydropteroate. 6-Hydroxymethyl-7,8-dihydropterin diphosphate + 4-Aminobenzoate <=> Diphosphate + Dihydropteroate (R03067, EC 2.5.1.15). Catalysed by dihydropteroate synthase: folP.
11) Dihydropteroate <=> Dihydrofolate. ATP + Dihydropteroate + L-Glutamate <=> ADP + Orthophosphate + Dihydrofolate (R02237, EC 6.3.2.12, 6.3.2.17). Catalysed by dihydrofolate synthase / folylpolyglutamate synthase: folC (XAC1029).
12) Dihydrofolate <=> Tetrahydrofolate. Tetrahydrofolate + NAD+ <=> Dihydrofolate + NADH + H+ (R00936, EC 1.5.1.3). Catalysed by dihydrofolate reductase: folA (XAC0844). Alternatively: Tetrahydrofolate + NADP+ <=> Dihydrofolate + NADPH + H+ (R00939, EC 1.5.1.3). Catalysed by dihydrofolate reductase: folA.

## De novo purine biosynthesis, PRPP + glutamine => IMP (module M00048, complete in this genome)
1) 5-Phospho-alpha-D-ribose 1-diphosphate + L-Glutamine <=> 5-Phosphoribosylamine. 5-Phosphoribosylamine + Diphosphate + L-Glutamate <=> L-Glutamine + 5-Phospho-alpha-D-ribose 1-diphosphate + H2O (R01072, EC 2.4.2.14). Catalysed by amidophosphoribosyltransferase: purF (XAC1032).
2) 5-Phosphoribosylamine <=> 5'-Phosphoribosylglycinamide. ATP + 5-Phosphoribosylamine + Glycine <=> ADP + Orthophosphate + 5'-Phosphoribosylglycinamide (R04144, EC 6.3.4.13). Catalysed by phosphoribosylamine---glycine ligase: purD (XAC0511).
3) 5'-Phosphoribosylglycinamide <=> 5'-Phosphoribosyl-N-formylglycinamide. 10-Formyltetrahydrofolate + 5'-Phosphoribosylglycinamide <=> Tetrahydrofolate + 5'-Phosphoribosyl-N-formylglycinamide (R04325, EC 2.1.2.2). Catalysed by phosphoribosylglycinamide formyltransferase 1: purN (XAC2961). Alternatively: Formate + ATP + 5'-Phosphoribosylglycinamide <=> ADP + Orthophosphate + 5'-Phosphoribosyl-N-formylglycinamide (R06974, EC 6.3.1.21). Catalysed by phosphoribosylglycinamide formyltransferase 2: purT (XAC1237).
4) 5'-Phosphoribosyl-N-formylglycinamide <=> 2-(Formamido)-N1-(5'-phosphoribosyl)acetamidine. ATP + 5'-Phosphoribosyl-N-formylglycinamide + L-Glutamine + H2O <=> ADP + Orthophosphate + 2-(Formamido)-N1-(5'-phosphoribosyl)acetamidine + L-Glutamate (R04463, EC 6.3.5.3). Catalysed by phosphoribosylformylglycinamidine synthase: purL (XAC3549).
5) 2-(Formamido)-N1-(5'-phosphoribosyl)acetamidine <=> Aminoimidazole ribotide. ATP + 2-(Formamido)-N1-(5'-phosphoribosyl)acetamidine <=> ADP + Orthophosphate + Aminoimidazole ribotide (R04208, EC 6.3.3.1). Catalysed by phosphoribosylformylglycinamidine cyclo-ligase: purM (XAC2959).
6) Aminoimidazole ribotide <=> 5-Carboxyamino-1-(5-phospho-D-ribosyl)imidazole. ATP + Aminoimidazole ribotide + HCO3- <=> ADP + Orthophosphate + 5-Carboxyamino-1-(5-phospho-D-ribosyl)imidazole (R07404, EC 6.3.4.18). Catalysed by 5-(carboxyamino)imidazole ribonucleotide synthase: purK (XAC2678).
7) 5-Carboxyamino-1-(5-phospho-D-ribosyl)imidazole <=> 1-(5-Phospho-D-ribosyl)-5-amino-4-imidazolecarboxylate (R07405, EC 5.4.99.18). Catalysed by 5-(carboxyamino)imidazole ribonucleotide mutase: purE (XAC2679).
8) 1-(5-Phospho-D-ribosyl)-5-amino-4-imidazolecarboxylate <=> 1-(5'-Phosphoribosyl)-5-amino-4-(N-succinocarboxamide)-imidazole. ATP + 1-(5-Phospho-D-ribosyl)-5-amino-4-imidazolecarboxylate + L-Aspartate <=> ADP + Orthophosphate + 1-(5'-Phosphoribosyl)-5-amino-4-(N-succinocarboxamide)-imidazole (R04591, EC 6.3.2.6). Catalysed by phosphoribosylaminoimidazole-succinocarboxamide synthase: purC (XAC0470).
9) 1-(5'-Phosphoribosyl)-5-amino-4-(N-succinocarboxamide)-imidazole <=> 1-(5'-Phosphoribosyl)-5-amino-4-imidazolecarboxamide. 1-(5'-Phosphoribosyl)-5-amino-4-(N-succinocarboxamide)-imidazole <=> Fumarate + 1-(5'-Phosphoribosyl)-5-amino-4-imidazolecarboxamide (R04559, EC 4.3.2.2). Catalysed by adenylosuccinate lyase: purB (XAC1539).
10) 1-(5'-Phosphoribosyl)-5-amino-4-imidazolecarboxamide <=> 1-(5'-Phosphoribosyl)-5-formamido-4-imidazolecarboxamide. 10-Formyltetrahydrofolate + 1-(5'-Phosphoribosyl)-5-amino-4-imidazolecarboxamide <=> Tetrahydrofolate + 1-(5'-Phosphoribosyl)-5-formamido-4-imidazolecarboxamide (R04560, EC 2.1.2.3). Catalysed by phosphoribosylaminoimidazolecarboxamide formyltransferase / IMP cyclohydrolase: purH (XAC0513).
11) 1-(5'-Phosphoribosyl)-5-formamido-4-imidazolecarboxamide <=> IMP. IMP + H2O <=> 1-(5'-Phosphoribosyl)-5-formamido-4-imidazolecarboxamide (R01127, EC 3.5.4.10). Catalysed by phosphoribosylaminoimidazolecarboxamide formyltransferase / IMP cyclohydrolase: purH.

## Pentose phosphate pathway (Pentose phosphate cycle) (module M00004, complete in this genome)
1) beta-D-Glucose 6-phosphate <=> D-Glucono-1,5-lactone 6-phosphate. beta-D-Glucose 6-phosphate + NADP+ <=> D-Glucono-1,5-lactone 6-phosphate + NADPH + H+ (R02736, EC 1.1.1.363, 1.1.1.49). Catalysed by glucose-6-phosphate 1-dehydrogenase: zwf (XAC2071), zwf (XAC4081). Alternatively: beta-D-Glucose 6-phosphate + NAD+ <=> D-Glucono-1,5-lactone 6-phosphate + NADH + H+ (R10907, EC 1.1.1.363). Catalysed by glucose-6-phosphate 1-dehydrogenase: zwf.
2) D-Glucono-1,5-lactone 6-phosphate <=> 6-Phospho-D-gluconate. D-Glucono-1,5-lactone 6-phosphate + H2O <=> 6-Phospho-D-gluconate (R02035, EC 3.1.1.31). Catalysed by 6-phosphogluconolactonase: pgl (XAC2069).
3) 6-Phospho-D-gluconate <=> D-Ribulose 5-phosphate. 6-Phospho-D-gluconate + NADP+ <=> D-Ribulose 5-phosphate + CO2 + NADPH + H+ (R01528, EC 1.1.1.44). Catalysed by 6-phosphogluconate dehydrogenase: gndA (XAC0680). Alternatively: 6-Phospho-D-gluconate + NAD+ <=> D-Ribulose 5-phosphate + CO2 + NADH + H+ (R10221, EC 1.1.1.343). Catalysed by 6-phosphogluconate dehydrogenase: gndA.
4) D-Ribulose 5-phosphate <=> D-Xylulose 5-phosphate (R01529, EC 5.1.3.1). Catalysed by ribulose-phosphate 3-epimerase: rpe (XAC0472).
5) From the product of step 3: D-Ribulose 5-phosphate <=> D-Ribose 5-phosphate. D-Ribose 5-phosphate <=> D-Ribulose 5-phosphate (R01056, EC 5.3.1.6). Catalysed by ribose 5-phosphate isomerase A: rpiA (XAC3411); ribose 5-phosphate isomerase B: XAC0170.
6) D-Ribose 5-phosphate + D-Xylulose 5-phosphate <=> Sedoheptulose 7-phosphate + D-Glyceraldehyde 3-phosphate. Sedoheptulose 7-phosphate + D-Glyceraldehyde 3-phosphate <=> D-Ribose 5-phosphate + D-Xylulose 5-phosphate (R01641, EC 2.2.1.1). Catalysed by transketolase: tktA (XAC3372).
7) Sedoheptulose 7-phosphate + D-Glyceraldehyde 3-phosphate <=> D-Erythrose 4-phosphate + D-Fructose 6-phosphate (R08575, EC 2.2.1.2). Catalysed by transaldolase: talB (XAC0902).
8) D-Erythrose 4-phosphate + D-Xylulose 5-phosphate <=> D-Fructose 6-phosphate + D-Glyceraldehyde 3-phosphate. D-Fructose 6-phosphate + D-Glyceraldehyde 3-phosphate <=> D-Erythrose 4-phosphate + D-Xylulose 5-phosphate (R01067, EC 2.2.1.1). Catalysed by transketolase: tktA.
9) D-Fructose 6-phosphate <=> alpha-D-Glucose 6-phosphate. alpha-D-Glucose 6-phosphate <=> D-Fructose 6-phosphate (R13199, EC 5.3.1.9). Catalysed by glucose-6-phosphate isomerase: pgi (XAC1788).
10) alpha-D-Glucose 6-phosphate <=> beta-D-Glucose 6-phosphate (R02739, EC 5.1.3.15, 5.3.1.9). Catalysed by glucose-6-phosphate 1-epimerase: XAC4296; glucose-6-phosphate isomerase: pgi.

## Valine/isoleucine biosynthesis, pyruvate => valine / 2-oxobutanoate => isoleucine (module M00019, complete in this genome)
1) Pyruvate <=> (S)-2-Acetolactate. (S)-2-Acetolactate + CO2 <=> 2 Pyruvate (R00226, EC 2.2.1.6). Catalysed by acetolactate synthase I/II/III large subunit: ilvG (XAC3452); acetolactate synthase II small subunit: ilvM (XAC3453).
2) (S)-2-Acetolactate <=> 3-Hydroxy-3-methyl-2-oxobutanoic acid (R05071, EC 1.1.1.86). Catalysed by ketol-acid reductoisomerase: ilvC (XAC3451).
3) 3-Hydroxy-3-methyl-2-oxobutanoic acid => (R)-2,3-Dihydroxy-3-methylbutanoate. (R)-2,3-Dihydroxy-3-methylbutanoate + NADP+ <=> 3-Hydroxy-3-methyl-2-oxobutanoic acid + NADPH + H+ (R04440, EC 1.1.1.86). Catalysed by ketol-acid reductoisomerase: ilvC.
Alternative to steps 2-3: (S)-2-Acetolactate => (R)-2,3-Dihydroxy-3-methylbutanoate. (R)-2,3-Dihydroxy-3-methylbutanoate + NADP+ <=> (S)-2-Acetolactate + NADPH + H+ (R04439, EC 1.1.1.86). Catalysed by ketol-acid reductoisomerase: ilvC.
